One subsystem of Evidenced-Zma-Model_SEED_model (cropsinsilico/tissue-specific-FBA-models), a genome-scale metabolic model of Zea mays: 23 reactions and 59 genes.
The model file names no subsystems; reactions are grouped by the subsystem or pathway that their identifiers have in BiGG, VMH, KEGG or MetaCyc, so a group may be only a fragment of its pathway.

reaction | equation | compartment | EC | gene rule | PMID
5-phosphoribose isomerase | ribose-5-phosphate ⇌ D-Ribulose5-phosphate | nucleus_0 | 5.3.1.6 | GRMZM5G891282_T01.CDS or GRMZM2G104070_T03.CDS or GRMZM2G035599_T01.CDS or GRMZM2G104070_T02.CDS or GRMZM2G104070_T01.CDS | -
phosphogluconate dehydrogenase decarboxylating n0 | NADP + 6-Phospho-D-gluconate ⇌ NADPH + D-Ribulose5-phosphate + CO2 | nucleus_0 | 1.1.1.44 | GRMZM2G145715_T01.CDS or GRMZM2G127798_T01.CDS or GRMZM2G127798_T03.CDS or GRMZM2G440208_T01.CDS or GRMZM2G127798_T02.CDS | -
Sedoheptulose-7-phosphate D-glyceraldehyde-3-phosphate glycolaldehyde transferase | Sedoheptulose7-phosphate + Glyceraldehyde3-phosphate ⇌ ribose-5-phosphate + D-Xylulose5-phosphate | cytosol_0 | 2.2.1.1 | GRMZM2G033208_T01.CDS or GRMZM2G033208_T03.CDS or GRMZM2G033208_T02.CDS | -
ATP D-ribose-5-phosphate diphosphotransferase | ATP + ribose-5-phosphate → AMP + PRPP + H+ | cytosol_0 | 2.7.6.1 | GRMZM2G180930_T02.CDS or GRMZM2G180930_T03.CDS or GRMZM2G038791_T01.CDS or GRMZM2G065030_T01.CDS or GRMZM2G038791_T04.CDS or GRMZM2G038791_T03.CDS or GRMZM2G180930_T01.CDS or GRMZM2G038791_T02.CDS or GRMZM2G038791_T05.CDS | -
D-ribose-5-phosphate aldose-ketose-isomerase | ribose-5-phosphate ⇌ D-Ribulose5-phosphate | cytosol_0 | 5.3.1.6 | GRMZM5G891282_T01.CDS or GRMZM2G104070_T03.CDS or GRMZM2G456086_T01.CDS or GRMZM2G035599_T01.CDS or GRMZM2G104070_T02.CDS or GRMZM2G104070_T01.CDS | -
D-Ribulose-5-phosphate 3-epimerase | D-Ribulose5-phosphate ⇌ D-Xylulose5-phosphate | cytosol_0 | 5.1.3.1 | GRMZM2G083102_T03.CDS or GRMZM2G178960_T02.CDS or GRMZM2G083102_T04.CDS or GRMZM2G178960_T03.CDS or GRMZM2G083102_T02.CDS or GRMZM2G178960_T01.CDS or GRMZM2G083102_T05.CDS or GRMZM2G026807_T01.CDS or GRMZM2G083102_T01.CDS | -
beta-D-Fructose 6-phosphate D-glyceraldehyde-3-phosphate glycolaldehyde transferase | 6-O-phosphonato-beta-D-fructofuranose + Glyceraldehyde3-phosphate ⇌ D-Xylulose5-phosphate + D-Erythrose4-phosphate | cytosol_0 | 2.2.1.1 | GRMZM2G033208_T01.CDS or GRMZM2G033208_T03.CDS or GRMZM2G033208_T02.CDS | -
sedoheptulose-7-phosphate D-glyceraldehyde-3-phosphate glyceronetransferase | Sedoheptulose7-phosphate + Glyceraldehyde3-phosphate ⇌ 6-O-phosphonato-beta-D-fructofuranose + D-Erythrose4-phosphate | cytosol_0 | 2.2.1.2 | GRMZM5G828312_T01.CDS or GRMZM2G139550_T01.CDS or GRMZM5G828312_T02.CDS or GRMZM2G139550_T02.CDS or GRMZM2G134256_T01.CDS or GRMZM2G134256_T02.CDS | -
1TRANSKETO-RXN | Sedoheptulose7-phosphate + Glyceraldehyde3-phosphate ⇌ ribose-5-phosphate + D-Xylulose5-phosphate | plastid_0 | 2.2.1.1 | GRMZM2G033208_T01.CDS or GRMZM2G033208_T03.CDS or GRMZM2G033208_T02.CDS | -
Ribose-Phosphate pyrophosphokinase d0 | ATP + ribose-5-phosphate → AMP + PRPP + H+ | plastid_0 | 2.7.6.1 | GRMZM2G038791_T03.CDS or GRMZM2G038791_T02.CDS or GRMZM2G038791_T05.CDS or GRMZM2G038791_T01.CDS or GRMZM2G038791_T04.CDS | -
Ribose 5-phosphate epimerase d0 | ribose-5-phosphate ⇌ D-Ribulose5-phosphate | plastid_0 | 5.3.1.6 | GRMZM2G456086_T01.CDS | -
Erythrose-4-phosphate epimerase d0 | D-Ribulose5-phosphate ⇌ D-Xylulose5-phosphate | plastid_0 | 5.1.3.1 | GRMZM2G178960_T03.CDS or GRMZM2G178960_T02.CDS or GRMZM2G178960_T01.CDS or GRMZM2G026807_T01.CDS | -
D-Fructose 6-phosphate:D-glyceraldehyde-3-phosphate glycolaldehyde transferase | 6-O-phosphonato-beta-D-fructofuranose + Glyceraldehyde3-phosphate ⇌ D-Xylulose5-phosphate + D-Erythrose4-phosphate | plastid_0 | 2.2.1.1 | GRMZM2G033208_T01.CDS or GRMZM2G033208_T03.CDS or GRMZM2G033208_T02.CDS | -
TRANSALDOL-RXN | Sedoheptulose7-phosphate + Glyceraldehyde3-phosphate ⇌ 6-O-phosphonato-beta-D-fructofuranose + D-Erythrose4-phosphate | plastid_0 | 2.2.1.2 | GRMZM5G828312_T01.CDS or GRMZM2G139550_T01.CDS or GRMZM5G828312_T02.CDS or GRMZM2G139550_T02.CDS or GRMZM2G134256_T01.CDS or GRMZM2G134256_T02.CDS | -
6-phosphogluconolactonase_x0 | H2O + 6-phospho-D-glucono-1-5-lactone ⇌ 6-Phospho-D-gluconate + H+ | peroxisome_0 | 3.1.1.31 | GRMZM2G148769_T02.CDS or GRMZM2G148769_T01.CDS | -
Phosphogluconate dehydrogenase decarboxylating-NADP x0 | NADP + 6-Phospho-D-gluconate ⇌ NADPH + D-Ribulose5-phosphate + CO2 | peroxisome_0 | 1.1.1.44 | GRMZM2G145715_T01.CDS or GRMZM2G127798_T01.CDS or GRMZM2G127798_T03.CDS or GRMZM2G127798_T02.CDS | -
beta-D-Glucose-6-phosphate:NADP+ 1-oxoreductase | beta-D-Glucose 6-phosphate + NADP ⇌ NADPH + H+ + 6-phospho-D-glucono-1-5-lactone | cytosol_0 | 1.1.1.49 | GRMZM2G031107_T04.CDS or GRMZM2G130230_T02.CDS or GRMZM2G426964_T01.CDS or GRMZM2G031107_T03.CDS or GRMZM2G130230_T03.CDS or GRMZM2G031107_T02.CDS or GRMZM2G179521_T01.CDS or GRMZM2G130230_T01.CDS or GRMZM2G031107_T01.CDS or GRMZM2G177077_T01.CDS | -
6-Phospho-D-glucono-1,5-lactone lactonohydrolase | H2O + 6-phospho-D-glucono-1-5-lactone ⇌ 6-Phospho-D-gluconate + H+ | cytosol_0 | 3.1.1.31 | GRMZM2G148769_T02.CDS or GRMZM2G136918_T03.CDS or GRMZM2G136918_T01.CDS or GRMZM2G136918_T02.CDS or GRMZM2G074946_T01.CDS or GRMZM2G148769_T01.CDS or GRMZM2G074946_T03.CDS or GRMZM2G074946_T04.CDS or GRMZM2G136918_T05.CDS or GRMZM2G136918_T04.CDS or GRMZM2G074946_T02.CDS | -
6-Phospho-D-gluconate:NADP+ 2-oxidoreductase (decarboxylating) | NADP + 6-Phospho-D-gluconate → NADPH + D-Ribulose5-phosphate + CO2 | cytosol_0 | 1.1.1.44 | GRMZM2G145715_T01.CDS or GRMZM2G127798_T01.CDS or GRMZM2G127798_T03.CDS or GRMZM2G440208_T01.CDS or GRMZM2G127798_T02.CDS | -
glucose-6-phosphate dehydrogenase d0 | beta-D-Glucose 6-phosphate + NADP ⇌ NADPH + H+ + 6-phospho-D-glucono-1-5-lactone | plastid_0 | 1.1.1.49 | GRMZM2G177077_T01.CDS or GRMZM2G179521_T01.CDS | -
6-phosphogluconolactonase_d0 | H2O + 6-phospho-D-glucono-1-5-lactone ⇌ 6-Phospho-D-gluconate + H+ | plastid_0 | 3.1.1.31 | GRMZM2G148769_T02.CDS or GRMZM2G148769_T01.CDS | -
Phosphogluconate dehydrogenase decarboxylating d0 | NADP + 6-Phospho-D-gluconate → NADPH + D-Ribulose5-phosphate + CO2 | plastid_0 | 1.1.1.44 | GRMZM2G440208_T01.CDS | -
6-phosphoglucose dehydrogenase | beta-D-Glucose 6-phosphate + NADP ⇌ NADPH + 6-phospho-D-glucono-1-5-lactone + H+ | nucleus_0 | 1.1.1.49 | GRMZM2G031107_T04.CDS or GRMZM2G130230_T02.CDS or GRMZM2G426964_T01.CDS or GRMZM2G031107_T03.CDS or GRMZM2G130230_T03.CDS or GRMZM2G031107_T02.CDS or GRMZM2G179521_T01.CDS or GRMZM2G130230_T01.CDS or GRMZM2G031107_T01.CDS or GRMZM2G177077_T01.CDS | -

Subsystem: Pentose phosphate pathway